A KEGG organism pathway
Organism: Methanoplanus endosymbiosus (Prokaryotes > Archaea > Methanobacteriota > Methanoplanus)
Projected from a reference pathway through KEGG orthologs, so not all of it need apply to this organism.

Reaction sequence 1
(1) D-Fructose 6-phosphate => D-Glucosamine 6-phosphate. L-Glutamine + D-Fructose 6-phosphate <=> L-Glutamate + D-Glucosamine 6-phosphate (R00768, EC 2.6.1.16). Catalysed by glutamine---fructose-6-phosphate transaminase (isomerizing): glmS (L6E24_05390).
(2) D-Glucosamine 6-phosphate => alpha-D-Glucosamine 1-phosphate. alpha-D-Glucosamine 1-phosphate <=> D-Glucosamine 6-phosphate (R02060, EC 5.4.2.10). Catalysed by phosphoglucosamine mutase: L6E24_05405.
(3) alpha-D-Glucosamine 1-phosphate => N-Acetyl-alpha-D-glucosamine 1-phosphate. Acetyl-CoA + alpha-D-Glucosamine 1-phosphate <=> CoA + N-Acetyl-alpha-D-glucosamine 1-phosphate (R05332, EC 2.3.1.157). Catalysed by UDP-N-acetylglucosamine diphosphorylase / glucose-1-phosphate thymidylyltransferase / UDP-N-acetylgalactosamine diphosphorylase / glucosamine-1-phosphate N-acetyltransferase / galactosamine-1-phosphate N-acetyltransferase: L6E24_05400.
(4) N-Acetyl-alpha-D-glucosamine 1-phosphate => UDP-N-acetyl-alpha-D-glucosamine. UTP + N-Acetyl-alpha-D-glucosamine 1-phosphate <=> Diphosphate + UDP-N-acetyl-alpha-D-glucosamine (R00416, EC 2.7.7.23). Catalysed by UDP-N-acetylglucosamine diphosphorylase / glucose-1-phosphate thymidylyltransferase / UDP-N-acetylgalactosamine diphosphorylase / glucosamine-1-phosphate N-acetyltransferase / galactosamine-1-phosphate N-acetyltransferase: L6E24_05400.

Reaction sequence 2
(1) UDP-N-acetyl-alpha-D-glucosamine => UDP-N-acetyl-2-amino-2-deoxy-D-glucuronate. UDP-N-acetyl-alpha-D-glucosamine + 2 NAD+ + H2O <=> UDP-N-acetyl-2-amino-2-deoxy-D-glucuronate + 2 NADH + 2 H+ (R00421, EC 1.1.1.136). Catalysed by UDP-N-acetyl-D-glucosamine/UDP-N-acetyl-D-galactosamine dehydrogenase: L6E24_13115.
(2) UDP-N-acetyl-2-amino-2-deoxy-D-glucuronate <=> UDP-N-acetyl-D-galactosaminuronic acid (R08706, EC 5.1.3.45). Catalysed by UDP-N-acetylglucosamine/UDP-N-acetyl-alpha-D-glucosaminouronate 4-epimerase: L6E24_13120.
(3) From the substrate of step 1: UDP-N-acetyl-alpha-D-glucosamine <=> UDP-N-acetyl-D-galactosamine (R00418, EC 5.1.3.7). Catalysed by UDP-N-acetylglucosamine/UDP-N-acetyl-alpha-D-glucosaminouronate 4-epimerase: L6E24_13120.
(4) UDP-N-acetyl-D-galactosamine => UDP-N-acetyl-D-galactosaminuronic acid. UDP-N-acetyl-D-galactosamine + 2 NAD+ + H2O <=> UDP-N-acetyl-D-galactosaminuronic acid + 2 NADH + 2 H+ (R06894, EC 1.1.1.-). Catalysed by UDP-N-acetyl-D-glucosamine/UDP-N-acetyl-D-galactosamine dehydrogenase: L6E24_13115.

Reaction sequence 3
(1) D-Fructose 6-phosphate <=> D-Mannose 6-phosphate. D-Mannose 6-phosphate <=> D-Fructose 6-phosphate (R00772, EC 5.3.1.8). Catalysed by mannose-1-phosphate guanylyltransferase / mannose-6-phosphate isomerase: L6E24_11335.
(2) D-Mannose 6-phosphate <=> D-Mannose 1-phosphate (R01818, EC 5.4.2.8). Catalysed by phosphomannomutase / phosphoglucomutase: glmM (L6E24_01060).
(3) D-Mannose 1-phosphate => GDP-mannose. GTP + D-Mannose 1-phosphate <=> Diphosphate + GDP-mannose (R00885, EC 2.7.7.13). Catalysed by mannose-1-phosphate guanylyltransferase: L6E24_01240; mannose-1-phosphate guanylyltransferase / mannose-6-phosphate isomerase: L6E24_11335.

Reaction sequence 4
(1) GDP-mannose => GDP-4-dehydro-6-deoxy-D-mannose. GDP-mannose <=> GDP-4-dehydro-6-deoxy-D-mannose + H2O (R00888, EC 4.2.1.47). Catalysed by GDPmannose 4,6-dehydratase: gmd (L6E24_13135).
(2) GDP-4-dehydro-6-deoxy-D-mannose => GDP-L-fucose. GDP-L-fucose + NADP+ <=> GDP-4-dehydro-6-deoxy-D-mannose + NADPH + H+ (R05692, EC 1.1.1.271). Catalysed by GDP-L-fucose synthase: L6E24_13125.

Reaction sequence 5
(1) UDP-N-acetyl-alpha-D-glucosamine <=> UDP-N-acetyl-D-mannosamine (R00420, EC 5.1.3.14). Catalysed by UDP-N-acetylglucosamine 2-epimerase (non-hydrolysing): wecB (L6E24_12660), wecB (L6E24_12880).
(2) UDP-N-acetyl-D-mannosamine => UDP-N-acetyl-D-mannosaminouronate. UDP-N-acetyl-D-mannosamine + 2 NAD+ + H2O <=> UDP-N-acetyl-D-mannosaminouronate + 2 NADH + 2 H+ (R03317, EC 1.1.1.336). Catalysed by UDP-N-acetyl-D-mannosaminuronic acid dehydrogenase: L6E24_13385.

Reaction sequence 6 (genes listed for only part of it)
(1) D-Ribulose 5-phosphate => D-Arabinose 5-phosphate. D-Arabinose 5-phosphate <=> D-Ribulose 5-phosphate (R01530, EC 5.3.1.13). Catalysed by arabinose-5-phosphate isomerase: L6E24_13095.
(2) D-Arabinose 5-phosphate => 3-Deoxy-D-manno-octulosonate 8-phosphate. 3-Deoxy-D-manno-octulosonate 8-phosphate + Orthophosphate <=> Phosphoenolpyruvate + D-Arabinose 5-phosphate + H2O (R03254, EC 2.5.1.55). Catalysed by 2-dehydro-3-deoxyphosphooctonate aldolase (KDO 8-P synthase): kdsA (L6E24_13080).
(3) 3-Deoxy-D-manno-octulosonate 8-phosphate => 3-Deoxy-D-manno-octulosonate. Reaction R03350. No gene is listed for this step.
(4) 3-Deoxy-D-manno-octulosonate => CMP-3-deoxy-D-manno-octulosonate. CTP + 3-Deoxy-D-manno-octulosonate <=> Diphosphate + CMP-3-deoxy-D-manno-octulosonate (R03351, EC 2.7.7.38). Catalysed by 3-deoxy-manno-octulosonate cytidylyltransferase (CMP-KDO synthetase): kdsB (L6E24_13090).

Reaction sequence 7 (genes listed for only part of it)
(1) D-Glucose 1-phosphate => dTDP-glucose. dTTP + D-Glucose 1-phosphate <=> Diphosphate + dTDP-glucose (R02328, EC 2.7.7.24). Catalysed by glucose-1-phosphate thymidylyltransferase: L6E24_05395; UDP-N-acetylglucosamine diphosphorylase / glucose-1-phosphate thymidylyltransferase / UDP-N-acetylgalactosamine diphosphorylase / glucosamine-1-phosphate N-acetyltransferase / galactosamine-1-phosphate N-acetyltransferase: L6E24_05400.
(2) dTDP-glucose => dTDP-4-oxo-6-deoxy-D-glucose. Reaction R06513. No gene is listed for this step.
(3) dTDP-4-oxo-6-deoxy-D-glucose <=> dTDP-4-dehydro-beta-L-rhamnose (R06514, EC 5.1.3.13). Catalysed by dTDP-4-dehydrorhamnose 3,5-epimerase: L6E24_09820.
(4) dTDP-4-dehydro-beta-L-rhamnose => dTDP-L-rhamnose. dTDP-L-rhamnose + NADP+ <=> dTDP-4-dehydro-beta-L-rhamnose + NADPH + H+ (R02777, EC 1.1.1.133). Catalysed by dTDP-4-dehydrorhamnose reductase: L6E24_12870.

Reaction sequence 8 (genes listed for only part of it)
(1) D-Fructose 6-phosphate => D-Glucosamine 6-phosphate. Reaction R00768 (glmS), as in step 1 of reaction sequence 1.
(2) D-Glucosamine 6-phosphate <=> D-Galactosamine 6-phosphate. Reaction R12220. No gene is listed for this step.
(3) D-Galactosamine 6-phosphate => alpha-D-Galactosamine 1-phosphate. Reaction R12221. No gene is listed for this step.
(4) alpha-D-Galactosamine 1-phosphate => N-Acetyl-alpha-D-galactosamine 1-phosphate. Acetyl-CoA + alpha-D-Galactosamine 1-phosphate <=> CoA + N-Acetyl-alpha-D-galactosamine 1-phosphate (R12242, EC 2.3.1.276). Catalysed by UDP-N-acetylglucosamine diphosphorylase / glucose-1-phosphate thymidylyltransferase / UDP-N-acetylgalactosamine diphosphorylase / glucosamine-1-phosphate N-acetyltransferase / galactosamine-1-phosphate N-acetyltransferase: L6E24_05400.
(5) N-Acetyl-alpha-D-galactosamine 1-phosphate => UDP-N-acetyl-D-galactosamine. UTP + N-Acetyl-alpha-D-galactosamine 1-phosphate <=> Diphosphate + UDP-N-acetyl-D-galactosamine (R10183, EC 2.7.7.83). Catalysed by UDP-N-acetylglucosamine diphosphorylase / glucose-1-phosphate thymidylyltransferase / UDP-N-acetylgalactosamine diphosphorylase / glucosamine-1-phosphate N-acetyltransferase / galactosamine-1-phosphate N-acetyltransferase: L6E24_05400.

Reaction sequence 9 (genes listed for only part of it)
(1) alpha-D-Glucose => alpha-D-Glucose 6-phosphate. Reaction R01786 or R02189. No gene is listed for this step.
(2) alpha-D-Glucose 6-phosphate => D-Glucose 1-phosphate. D-Glucose 1-phosphate <=> alpha-D-Glucose 6-phosphate (R00959, EC 5.4.2.2). Catalysed by phosphomannomutase / phosphoglucomutase: glmM.
(3) D-Glucose 1-phosphate => UDP-glucose. UTP + D-Glucose 1-phosphate <=> Diphosphate + UDP-glucose (R00289, EC 2.7.7.9). Catalysed by UTP--glucose-1-phosphate uridylyltransferase: galU (L6E24_05380).

Reaction sequence 10 (genes listed for only part of it)
(1) UDP-N,N'-diacetylbacillosamine => 2,4-Diacetamido-2,4,6-trideoxy-D-mannopyranose. UDP-N,N'-diacetylbacillosamine + H2O <=> UDP + 2,4-Diacetamido-2,4,6-trideoxy-D-mannopyranose (R10187, EC 3.2.1.184). Catalysed by GDP/UDP-N,N'-diacetylbacillosamine 2-epimerase (hydrolysing): neuC (L6E24_13045).
(2) 2,4-Diacetamido-2,4,6-trideoxy-D-mannopyranose => N,N'-Diacetyllegionaminate. 2,4-Diacetamido-2,4,6-trideoxy-D-mannopyranose + Phosphoenolpyruvate + H2O <=> N,N'-Diacetyllegionaminate + Orthophosphate (R10304, EC 2.5.1.101). Catalysed by N,N'-diacetyllegionaminate synthase: neuB (L6E24_13055).
(3) N,N'-Diacetyllegionaminate => CMP-N,N'-diacetyllegionaminate. Reaction R10182. No gene is listed for this step.

Further reactions
  N-Acetyl-D-mannosamine 6-phosphate => N-Acetylneuraminate 9-phosphate. N-Acetylneuraminate 9-phosphate + Orthophosphate <=> N-Acetyl-D-mannosamine 6-phosphate + Phosphoenolpyruvate + H2O (R04435, EC 2.5.1.56). Catalysed by N-acetylneuraminate synthase: L6E24_09880.
  D-Glucose 1-phosphate => CDP-glucose. CTP + D-Glucose 1-phosphate <=> Diphosphate + CDP-glucose (R00956, EC 2.7.7.33). Catalysed by glucose-1-phosphate cytidylyltransferase: L6E24_09810.
  N-Acetyl-D-mannosamine => N-Acetylneuraminate. N-Acetylneuraminate + Orthophosphate <=> N-Acetyl-D-mannosamine + Phosphoenolpyruvate + H2O (R01804, EC 2.5.1.56). Catalysed by N-acetylneuraminate synthase: L6E24_09880.
  UDP-glucose => UDP-glucuronate. UDP-glucose + H2O + 2 NAD+ <=> UDP-glucuronate + 2 NADH + 2 H+ (R00286, EC 1.1.1.22). Catalysed by UDPglucose 6-dehydrogenase: L6E24_05385.
  UDP-glucose <=> UDP-alpha-D-galactose (R00291, EC 5.1.3.2). Catalysed by UDP-glucose 4-epimerase: L6E24_07700.

The pathway described above: Biosynthesis of nucleotide sugars - Methanoplanus endosymbiosus
KEGG pathway mend01250
Class: Pathway map

Modules complete in this genome
  UDP-GlcNAc biosynthesis, prokaryotes, Fru-6P => UDP-GlcNAc (M00909)
  GDP-L-Fuc biosynthesis, GDP-Man => GDP-L-Fuc (M01016)
  UDP-GalNAcA biosynthesis, UDP-GlcNAc => UDP-GalNAcA (M01036)
  UDP-ManNAcA biosynthesis, UDP-GlcNAc => UDP-ManNAcA (M01014)
  GDP-Man biosynthesis, Fru-6P => GDP-Man (M01000)
